MGYG000311580.gff (ParkinsonLab/ChickenGIT_modeling): sulfolactate degradation III
Organism: an organism or community that the file does not name
7 reactions and 2 genes.

- 2-Oxoglutarate + L-Aspartate <-> L-Glutamate + Oxaloacetate in the cytosol. L-Aspartate:2-oxoglutarate aminotransferase (EC 2.6.1.1), encoded by MGYG000311580_12_3921_2740 or MGYG000311580_16_15834_14677.
- 2-Oxoglutarate + L-Phenylalanine <-> L-Glutamate + Phenylpyruvate in the cytosol. L-Phenylalanine:2-oxoglutarate aminotransferase (EC 2.6.1.1, 2.6.1.57, 2.6.1.27), encoded by MGYG000311580_12_3921_2740 or MGYG000311580_16_15834_14677.
- 2-Oxoglutarate + L-Tyrosine <-> L-Glutamate + p-hydroxyphenylpyruvate in the cytosol. L-Tyrosine:2-oxoglutarate aminotransferase (EC 2.6.1.1), encoded by MGYG000311580_12_3921_2740 or MGYG000311580_16_15834_14677.
- 2-Oxoglutarate + L-Cysteine <-> L-Glutamate + Mercaptopyruvate in the cytosol. L-Cysteine:2-oxoglutarate aminotransferase (EC 2.6.1.1), encoded by MGYG000311580_12_3921_2740 or MGYG000311580_16_15834_14677.
- 2-Oxoglutarate + L-Cysteate <-> L-Glutamate + 3-Sulfopyruvate in the cytosol. L-Cysteate:2-oxoglutarate aminotransferase (EC 2.6.1.1), encoded by MGYG000311580_12_3921_2740 or MGYG000311580_16_15834_14677.
- 2-Oxoglutarate + 3-Sulfinoalanine <-> L-Glutamate + 3-Sulfinopyruvate in the cytosol. 3-Sulfino-L-alanine:2-oxoglutarate aminotransferase (EC 2.6.1.1), encoded by MGYG000311580_12_3921_2740 or MGYG000311580_16_15834_14677.
- 2-Oxoglutarate + (2S,4R)-2-amino-4-hydroxypentanedioate <-> L-Glutamate + (2R)-2-hydroxy-4-oxopentanedioate in the cytosol. L-erythro-4-Hydroxyglutamate:2-oxoglutarate aminotransferase (EC 2.6.1.1), encoded by MGYG000311580_12_3921_2740 or MGYG000311580_16_15834_14677.

Genes: MGYG000311580_12_3921_2740, MGYG000311580_16_15834_14677